One subsystem of TBhypo680 (celawson87/reverseEcology), a genome-scale metabolic model of an organism or community that the file does not name: 16 reactions and 17 genes.
The model file names no subsystems; reactions are grouped by the subsystem or pathway that their identifiers have in BiGG, VMH, KEGG or MetaCyc, so a group may be only a fragment of its pathway.

- NADP + L-Homoserine <-> NADPH + H+ + L-Aspartate4-semialdehyde in the cytosol. L-Homoserine:NADP+ oxidoreductase (EC 1.1.1.3), encoded by TBhypo680_CDS_701.
- NAD + L-Homoserine <-> NADH + H+ + L-Aspartate4-semialdehyde in the cytosol. L-Homoserine:NAD+ oxidoreductase (EC 1.1.1.3), encoded by TBhypo680_CDS_701.
- NAD + 3-Phosphoglycerate <-> NADH + H+ + 3-Phosphonooxypyruvate in the cytosol. 3-Phospho-D-glycerate:NAD+ 2-oxidoreductase (EC 1.1.1.95), encoded by TBhypo680_CDS_1145 or TBhypo680_CDS_919.
- 2-Oxoglutarate + phosphoserine <-> L-Glutamate + 3-Phosphonooxypyruvate in the cytosol. 3-Phosphoserine:2-oxoglutarate aminotransferase (EC 2.6.1.52), encoded by TBhypo680_CDS_849.
- ATP + L-Homoserine <-> ADP + O-Phospho-L-homoserine in the cytosol. ATP:L-homoserine O-phosphotransferase (EC 2.7.1.39), encoded by TBhypo680_CDS_703.
- H2O + O-Phospho-L-homoserine -> Phosphate + H+ + L-Threonine in the cytosol. O-Phospho-L-homoserine phospho-lyase (adding water) (EC 4.2.3.1, 4.2.99.2), encoded by TBhypo680_CDS_702.
- L-Threonine <-> Glycine + Acetaldehyde in the cytosol. L-Threonine acetaldehyde-lyase (EC 4.1.2.5), encoded by TBhypo680_CDS_430.
- H2O + Glycine + 5-10-Methylenetetrahydrofolate <-> L-Serine + Tetrahydrofolate in the cytosol. 5,10-Methylenetetrahydrofolate:glycine hydroxymethyltransferase (EC 2.1.2.1), encoded by TBhypo680_CDS_324.
- L-Serine + Indoleglycerol phosphate -> H2O + L-Tryptophan + Glyceraldehyde3-phosphate in the cytosol. L-Serine hydro-lyase (adding indoleglycerol-phosphate) (EC 4.2.1.20), encoded by TBhypo680_CDS_1036 and TBhypo680_CDS_1037.
- Tetrahydrofolate + S-Aminomethyldihydrolipoylprotein -> NH3 + 5-10-Methylenetetrahydrofolate + Dihydrolipolprotein in the cytosol. S-aminomethyldihydrolipoylprotein:(6S)-tetrahydrofolate (EC 2.1.2.10), encoded by unknown gene and TBhypo680_CDS_635.
- ATP + L-Aspartate + H+ <-> ADP + 4-Phospho-L-aspartate in the cytosol. ATP:L-aspartate 4-phosphotransferase (EC 2.7.2.4), encoded by TBhypo680_CDS_220.
- NADPH + 4-Phospho-L-aspartate -> NADP + Phosphate + L-Aspartate4-semialdehyde in the cytosol. L-Aspartate-4-semialdehyde:NADP+ oxidoreductase (phosphorylating) (EC 1.2.1.11), encoded by TBhypo680_CDS_219.
- H2O + phosphoserine -> Phosphate + L-Serine + H+ in the cytosol. L-O-Phosphoserine phosphohydrolase (EC 3.1.3.3), encoded by TBhypo680_CDS_390 or TBhypo680_CDS_1097.
- NAD + Choline <-> NADH + H+ + Betaine aldehyde in the cytosol. choline dehydrogenase (EC 1.1.1.1), encoded by TBhypo680_CDS_726.
- H2O + NAD + Betaine aldehyde -> NADH + 2 H+ + BET in the cytosol. p-cumic alcohol:NAD+ oxidoreductase (EC 1.2.1.8), encoded by TBhypo680_CDS_730.
- H2O + NADP + Betaine aldehyde -> NADPH + 2 H+ + BET in the cytosol. p-Cumic alcohol:NADP+ oxidoreductase (EC 1.2.1.8), encoded by TBhypo680_CDS_730.

Subsystem: Glycine, serine and threonine metabolism